# Aminobenzoate degradation - Acidithiobacillus ferrooxidans ATCC 23270
KEGG pathway afr00627
Organism: Acidithiobacillus ferrooxidans ATCC 23270 (Prokaryotes > Bacteria > other Pseudomonadota > Acidithiobacillus)
Genes are placed on KEGG's reference pathway by orthology. The organism may not use every step.
Class: Metabolism > Xenobiotics biodegradation and metabolism

Reactions
* 4-Hydroxyphenylglyoxylate => 4-Hydroxybenzaldehyde. 4-Hydroxyphenylglyoxylate <=> 4-Hydroxybenzaldehyde + CO2 (R02672, EC 4.1.1.7). Catalysed by benzoylformate decarboxylase: AFE_2776.
* alpha-Oxo-benzeneacetic acid => Benzaldehyde. alpha-Oxo-benzeneacetic acid <=> Benzaldehyde + CO2 (R01764, EC 4.1.1.7). Catalysed by benzoylformate decarboxylase: AFE_2776.
* Phenol => 4-Hydroxybenzoate. 4-Hydroxybenzoate <=> Phenol + CO2 (R01238, EC 4.1.1.61). Catalysed by flavin prenyltransferase: AFE_0647.
